A KEGG organism pathway
Organism: Staphylococcus aureus CA-347 (MRSA) (Prokaryotes > Bacteria > Bacilli > Staphylococcus)
The steps and any description are KEGG's general ones. This genome's genes are matched to them by orthology.

Genes:
dnaK (CA347_1576): molecular chaperone DnaK [K04043]
groL (CA347_2101): chaperonin GroEL [K04077; EC 5.6.1.7]
CA347_1817: tRNA-Met [K14230]

The pathway described above: Integrated stress response (ISR) signaling pathway - Staphylococcus aureus CA-347 (MRSA)
KEGG pathway sauc04156
Class: Cellular Processes > Cell growth and death
